Lysine degradation in Fusobacterium animalis 7_1
Subsystem of KBase model GCF_000158275.2, a genome-scale metabolic model of Fusobacterium animalis 7_1. It holds 6 reactions and 8 genes.
The model file names no subsystems; reactions are grouped by the subsystem or pathway that their identifiers have in BiGG, VMH, KEGG or MetaCyc, so a group may be only a fragment of its pathway.

1. L-lysine carboxy-lyase (cadaverine-forming), EC 4.1.1.18
   L-Lysine + H+ => CO2 + Cadaverine  (cytosol)
   Genes: FSDG_RS02615

2. 6-Amino-2-oxohexanoate cyclation
   2-Oxo-6-aminocaproate => H2O + H+ + delta1-Piperideine-2-carboxylate  (cytosol)

3. L-Lysine 2,3-aminomutase, EC 5.4.3.2
   L-Lysine <=> L-beta-Lysine  (cytosol)
   Genes: FSDG_RS08585

4. (3S)-3,6-Diaminohexanoate 5,6-aminomutase, EC 5.4.3.3
   L-beta-Lysine <=> (3S,5S)-3,5-Diaminocaproate  (cytosol)
   Genes: FSDG_RS08565 or FSDG_RS08570

5. Butanoyl-CoA:(acceptor) 2,3-oxidoreductase, EC 1.3.1.44, 1.3.8.1
   NADH + H+ + Crotonyl-CoA => NAD + Butyryl-CoA  (cytosol)
   Genes: FSDG_RS10225 and FSDG_RS05840

6. Butanoyl-CoA:acetoacetate CoA-transferase, EC 2.8.3.9
   Butyryl-CoA + Acetoacetate <=> Butyrate + Acetoacetyl-CoA  (cytosol)
   Genes: FSDG_RS08540 or FSDG_RS08535

Genes: FSDG_RS02615, FSDG_RS08585, FSDG_RS08540, FSDG_RS08535, FSDG_RS10225, FSDG_RS05840, FSDG_RS08565, FSDG_RS08570